# Valine, leucine and isoleucine biosynthesis - Bacillus sp. PGP15
KEGG pathway bapp00290
Organism: Bacillus sp. PGP15 (Prokaryotes > Bacteria > Bacilli > Bacillus)
Projected from a reference pathway through KEGG orthologs, so not all of it need apply to this organism.
Only part of this genome's gene assignments is listed here.
Class: Metabolism > Amino acid metabolism

Reactions
  Pyruvate => (S)-2-Acetolactate. (S)-2-Acetolactate + CO2 <=> 2 Pyruvate (R00226, EC 2.2.1.6). Catalysed by acetolactate synthase I/III small subunit: ilvN (MU858_07015).
  2-Oxobutanoate => (S)-2-Aceto-2-hydroxybutanoate. Pyruvate + 2-Oxobutanoate <=> (S)-2-Aceto-2-hydroxybutanoate + CO2 (R08648, EC 2.2.1.6). Catalysed by acetolactate synthase I/III small subunit: ilvN.
  L-Threonine => 2-Oxobutanoate. L-Threonine <=> 2-Oxobutanoate + Ammonia (R00996, EC 4.3.1.19). Catalysed by threonine dehydratase: ilvA (MU858_08980), tdcB (MU858_12190).
  (R)-2-Methylmalate => 2-Methylmaleate. (R)-2-Methylmalate <=> 2-Methylmaleate + H2O (R03896, EC 4.2.1.35). Catalysed by 3-isopropylmalate/(R)-2-methylmalate dehydratase small subunit: leuD (MU858_07040).
  2-Methylmaleate => D-erythro-3-Methylmalate. 2-Methylmaleate + H2O <=> D-erythro-3-Methylmalate (R03898, EC 4.2.1.35). Catalysed by 3-isopropylmalate/(R)-2-methylmalate dehydratase small subunit: leuD.
  D-erythro-3-Methylmalate => 2-Oxobutanoate. 2-Oxobutanoate + CO2 + NADH + H+ <=> D-erythro-3-Methylmalate + NAD+ (R00994, EC 1.1.1.85). Catalysed by 3-isopropylmalate dehydrogenase: leuB (MU858_07030).
  alpha-Isopropylmalate <=> 2-Isopropylmaleate. alpha-Isopropylmalate <=> 2-Isopropylmaleate + H2O (R03968, EC 4.2.1.33). Catalysed by 3-isopropylmalate/(R)-2-methylmalate dehydratase small subunit: leuD.
  (2R,3S)-3-Isopropylmalate <=> 2-Isopropylmaleate. (2R,3S)-3-Isopropylmalate <=> 2-Isopropylmaleate + H2O (R04001, EC 4.2.1.33). Catalysed by 3-isopropylmalate/(R)-2-methylmalate dehydratase small subunit: leuD.
  (2R,3S)-3-Isopropylmalate <=> (2S)-2-Isopropyl-3-oxosuccinate. (2R,3S)-3-Isopropylmalate + NAD+ <=> (2S)-2-Isopropyl-3-oxosuccinate + NADH + H+ (R04426, EC 1.1.1.85). Catalysed by 3-isopropylmalate dehydrogenase: leuB.

Modules complete in this genome
  Isoleucine biosynthesis, threonine => 2-oxobutanoate => isoleucine (M00570)
